One subsystem of Path2Models BMID000000141990, a genome-scale metabolic model of Rhodococcus erythropolis (strain PR4 / NBRC 100887): 29 reactions and 124 genes.
The model assigns no subsystems; reactions are grouped by the KEGG pathway of their KEGG reaction, so a group may be only a fragment of its pathway. Arrows are two-way because the pipeline did not curate directions.

reaction | equation | compartment | EC | gene rule | PMID
L-glutamate 1-carboxy-lyase (4-aminobutanoate-forming) | H(+) + L-glutamate <=> CO(2) + 4-aminobutanoate | intracellular | 4.1.1.15, 4.1.1.19 | RER_35380 or MetaCyc_GHDE_3579_MONOMER | -
4-aminobutanoate:2-oxoglutarate aminotransferase | 4-oxobutanoate + L-glutamate <=> 4-aminobutanoate + 2-oxoglutarate | intracellular | 2.6.1.19 | RER_05820 or RER_55640 or MetaCyc_GHDE_599_MONOMER or MetaCyc_GHDE_5636_MONOMER | -
4-aminobutyrate transaminase (pyruvate dependent) | 4-oxobutanoate + L-alanine zwitterion <=> 4-aminobutanoate + pyruvate | intracellular | 2.6.1.-, 2.6.1.96 | RER_05820 or RER_55640 | -
pyruvate:pyruvate acetaldehydetransferase (decarboxylating) | H(+) + 2 pyruvate <=> CO(2) + 2-acetyllactate | intracellular | 2.2.1.6, 4.1.3.18 | RER_23970 or RER_23980 or RER_52180 or MetaCyc_GHDE_2422_MONOMER or MetaCyc_GHDE_2423_MONOMER | -
pyruvate:ferredoxin 2-oxidoreductase (CoA-acetylating) | H(+) + CO(2) + reduced ferredoxin + acetyl-CoA(4-) <=> CoA + oxidized ferredoxin + pyruvate | intracellular | 1.2.7.-, 1.2.7.1 | RER_00600 or RER_15390 or RER_20810 or RER_36700 or RER_39920 or RER_39930 or RER_39940 or RER_44440 or RER_45940 or RER_45950 or RER_45960 or RER_45970 or RER_59830 or RER_59840 or RER_59850 or RER_59860 | -
Acetyl-CoA:formate C-acetyltransferase | CoA + pyruvate <=> acetyl-CoA(4-) + formate | intracellular | 1.97.1.4, 2.3.1.54 | RER_00600 or RER_15390 or RER_20810 or RER_36700 or RER_39920 or RER_39930 or RER_39940 or RER_44440 or RER_45940 or RER_45950 or RER_45960 or RER_45970 or RER_59830 or RER_59840 or RER_59850 or RER_59860 | -
Acetyl-CoA:acetyl-CoA C-acetyltransferase | CoA + acetoacetyl-CoA(4-) <=> 2 acetyl-CoA(4-) | intracellular | 2.3.1.16, 2.3.1.9 | RER_02080 or RER_03800 or RER_08940 or RER_09250 or RER_09300 or RER_11210 or RER_12070 or RER_38940 or RER_42680 or RER_43480 or RER_44940 or RER_44950 or RER_51030 or RER_51850 or RER_52080 or RER_52910 or RER_54820 or pREC1_0066 or pREC1_0072 | -
(S)-3-hydroxy-3-methylglutaryl-CoA acetoacetate-lyase (acetyl-CoA-forming) | acetoacetate + acetyl-CoA(4-) <=> (3S)-3-hydroxy-3-methylglutaryl-CoA(5-) | intracellular | 4.1.3.4 | RER_04250 or RER_34990 or MetaCyc_GHDE_434_MONOMER or MetaCyc_GHDE_3540_MONOMER | -
(E)-Glutaconate CoA-transferase | H(+) + 2-hydroxyglutarate(2-) + acetyl-CoA(4-) <=> acetate + 2-Hydroxyglutaryl-CoA | intracellular | 2.8.3.12 | RER_20830 or RER_20840 | -
Butanoyl-CoA:acetate CoA-transferase | acetyl-CoA(4-) + butyrate <=> butanoyl-CoA + acetate | intracellular | 2.8.3.8 | MetaCyc_GHDE_5670_MONOMER | -
Butanoyl-CoA:oxygen 2-oxidoreductase | H(+) + crotonoyl-CoA(4-) + FADH2 <=> H(+) + butanoyl-CoA + FAD | intracellular | 1.3.3.6, 1.3.8.1, 1.3.8.7, 1.3.99.-, 1.3.99.2, 1.3.99.3 | RER_04180 or RER_17530 or RER_23000 or RER_26180 or RER_43050 or RER_46590 or RER_49260 or RER_51920 or RER_54890 or pREC1_0069 or pREL1_0272 or RER_16630 | -
butanal:NAD+ oxidoreductase (CoA-acylating) | H(+) + NADH(2-) + butanoyl-CoA <=> butanal + CoA + NAD(+) | intracellular | 1.2.1.10, 1.2.1.57 | RER_07400 or RER_57570 | -
R03545 | H(+) + butanal + NADPH <=> butan-1-ol + NADP(+) | intracellular | 1.1.1.- | - | -
R03544 | H(+) + NADH(2-) + butanal <=> butan-1-ol + NAD(+) | intracellular | 1.1.1.- | - | -
(S)-3-Hydroxybutanoyl-CoA:NAD+ oxidoreductase | H(+) + NADH(2-) + acetoacetyl-CoA(4-) <=> (S)-3-hydroxybutanoyl-CoA(4-) + NAD(+) | intracellular | 1.1.1.157, 1.1.1.211, 1.1.1.35 | RER_03810 or RER_15750 or RER_50070 or RER_55520 or RER_56680 | -
(S)-3-Hydroxybutanoyl-CoA hydro-lyase | H2O + crotonoyl-CoA(4-) <=> (S)-3-hydroxybutanoyl-CoA(4-) | intracellular | 4.2.1.-, 4.2.1.116, 4.2.1.17, 4.2.1.55 | RER_03810 or RER_06160 or RER_07970 or RER_08890 or RER_09200 or RER_09350 or RER_17570 or RER_23640 or RER_39510 or RER_39530 or RER_41090 or RER_45400 or RER_46880 or RER_56000 or pREC1_0070 or MetaCyc_GHDE_633_MONOMER or MetaCyc_GHDE_753_MONOMER or MetaCyc_GHDE_1098_MONOMER or MetaCyc_GHDE_5171_MONOMER or MetaCyc_GHDE_5257_MONOMER or MetaCyc_GHDE_5564_MONOMER or MetaCyc_GHDE_5627_MONOMER | -
(S)-3-Hydroxybutanoyl-CoA 3-epimerase | (R)-3-hydroxybutanoyl-CoA(4-) <=> (S)-3-hydroxybutanoyl-CoA(4-) | intracellular | 5.1.2.3 | RER_03810 | -
(S)-3-Hydroxybutanoyl-CoA:NADP+ oxidoreductase | H(+) + acetoacetyl-CoA(4-) + NADPH <=> (S)-3-hydroxybutanoyl-CoA(4-) + NADP(+) | intracellular | 1.1.1.157, 1.1.1.35 | RER_15750 or RER_50070 or RER_55520 or RER_56680 or RER_03810 | -
Succinate-semialdehyde:NADP+ oxidoreductase | 2 H(+) + succinate(2-) + NADPH <=> 4-oxobutanoate + H2O + NADP(+) | intracellular | 1.2.1.16, 1.2.1.79 | RER_00920 or RER_05830 or RER_07860 or RER_44340 or RER_52260 or MetaCyc_GHDE_95_MONOMER or MetaCyc_GHDE_803_MONOMER or MetaCyc_GHDE_600_MONOMER or MetaCyc_GHDE_4499_MONOMER | -
Succinate-semialdehyde:NAD+ oxidoreductase | 2 H(+) + NADH(2-) + succinate(2-) <=> 4-oxobutanoate + H2O + NAD(+) | intracellular | 1.2.1.16, 1.2.1.24 | RER_00920 or RER_05830 or RER_07860 or RER_44340 or RER_52260 | -
(R)-3-Hydroxybutanoate:NAD+ oxidoreductase | (R)-3-hydroxybutanoate + NAD(+) <=> H(+) + NADH(2-) + acetoacetate | intracellular | 1.1.1.30 | RER_20930 or MetaCyc_GHDE_2114_MONOMER | -
succinyl-CoA:acetoacetate CoA-transferase | acetoacetate + succinyl-CoA(5-) <=> acetoacetyl-CoA(4-) + succinate(2-) | intracellular | 2.8.3.5 | RER_12080 or RER_12090 or RER_18350 or RER_18360 or RER_52840 or RER_52850 | -
Succinate:ubiquinone oxidoreductase | succinate(2-) + Ubiquinone <=> Ubiquinol + fumarate(2-) | intracellular | 1.3.5.1 | RER_20420 or RER_20430 or RER_20440 or RER_20450 or RER_49500 or RER_55300 or RER_55310 or RER_55320 | -
(R,R)-Butane-2,3-diol:NAD+ oxidoreductase | H(+) + NADH(2-) + (R)-acetoin <=> (R,R)-butane-2,3-diol + NAD(+) | intracellular | 1.1.1.4 | RER_06590 or RER_40280 or MetaCyc_GHDE_4086_MONOMER | -
(R)-Acetoin:NAD+ oxidoreductase | H(+) + NADH(2-) + butane-2,3-dione <=> (R)-acetoin + NAD(+) | intracellular | 1.1.1.303, 1.1.1.4, 1.1.1.5 | RER_06590 or RER_40280 | -
Butanoyl-CoA:(acceptor) 2,3-oxidoreductase | H(+) + NADH(2-) + crotonoyl-CoA(4-) <=> butanoyl-CoA + NAD(+) | intracellular | 1.3.1.44, 1.3.8.1, 1.3.99.2 | RER_04180 or RER_16630 or RER_17530 or RER_23000 or RER_26180 or RER_43050 or RER_46590 or RER_49260 or RER_51920 or RER_54890 or pREC1_0069 or pREL1_0272 | -
Glutaconyl-1-CoA carboxy-lyase | H(+) + trans-glutaconyl-CoA <=> CO(2) + crotonoyl-CoA(4-) | intracellular | 1.3.8.6, 4.1.1.70 | MetaCyc_GHDE_4918_MONOMER | -
(3R)-3-Hydroxybutanoyl-CoA hydro-lyase | H2O + crotonoyl-CoA(4-) <=> (R)-3-hydroxybutanoyl-CoA(4-) | intracellular | 1.1.1.36, 4.2.1.55 | MetaCyc_GHDE_4009_MONOMER | -
R04254 | CoA + poly(3-hydroxybutyrate) <=> (R)-3-hydroxybutanoyl-CoA(4-) | intracellular | 2.3.1.- | RER_48680 | -

Subsystem: Butanoate metabolism